2702.482 (emmamglass/bacterialvaginosis_interactions): Thiamine metabolism
Organism: Gardnerella vaginalis
7 reactions and 5 genes.
The model file names no subsystems; reactions are grouped by the subsystem or pathway that their identifiers have in BiGG, VMH, KEGG or MetaCyc, so a group may be only a fragment of its pathway.
Identifiers like gva:HMPREF0424_1159 are KEGG genes, often of other species, which seem to stand in for this genome's matching genes.

reaction | equation | compartment | EC | gene rule | PMID
Hydroxymethylpyrimidine Kinase (Phosphorylating) | Toxopyrimidine + ATP ⇌ ADP + H+ + 4-Amino-5-phosphomethyl-2-methylpyrimidine | cytosol | 2.7.1.49 | gva:HMPREF0424_1159 | -
Hydroxymethylpyrimidine Phosphokinase | 4-Amino-5-phosphomethyl-2-methylpyrimidine + ATP ⇌ 4-Amino-2-methyl-5-diphosphomethylpyrimidine + ADP | cytosol | 2.7.4.7 | gva:HMPREF0424_1159 | -
glycine oxidase | Glycine → Iminoglycine + 2 H+ | cytosol | 1.4.3.19 | gva:HMPREF0424_1286 | -
Hydroxyethylthiazole Kinase | 4-Methyl-5--2-hydroxyethyl-thiazole + ATP ⇌ 4-Methyl-5--2-phosphoethyl-thiazole + ADP + H+ | cytosol | 2.7.1.50 | gva:HMPREF0424_1158 | -
Rxnqt-4191.D | Thiamine phosphate + H2O → Thiamin + Phosphate + H+ | cytosol | 3.1.3.-, 3.1.3.100, 3.1.3.2 | psuu:Psuf_007680 | -
Thiamine Pyrophosphokinase | ATP + Thiamin ⇌ AMP + TPP + H+ | cytosol | 2.7.6.2 | gva:HMPREF0424_0473 | -
Thiamin Diphosphate Phosphohydrolase | TPP + H2O ⇌ Phosphate + H+ + Thiamine phosphate | cytosol | 3.6.1.15 | psuu:Psuf_007680 | -

Genes: gva:HMPREF0424_1159, gva:HMPREF0424_1286, psuu:Psuf_007680, gva:HMPREF0424_0473, gva:HMPREF0424_1158